AGORA2 Haemophilus influenzae 6P18H1: Drug metabolism
Organism: Haemophilus influenzae 6P18H1
5 reactions and 2 genes.
Reactions are grouped by the subsystem they have in other AGORA2 strains.

1. Chloramphenicol Microbiota nitroreduction
   Chloramphenicol + proton + Nicotinamide adenine dinucleotide phosphate - reduced <=> Water + Nicotinamide adenine dinucleotide phosphate + Nitrosochloramphenicol  (cytoplasm)
   Genes: 521004.3.1515.peg

2. Clonazepam Microbiota nitroreduction
   Clonazepam + 3 proton + 3 Nicotinamide adenine dinucleotide phosphate - reduced <=> 7-Aminoclonazepam + 2 Water + 3 Nicotinamide adenine dinucleotide phosphate  (cytoplasm)
   Genes: 521004.3.1515.peg

3. Cytosine Deaminase (5-Fluorocytosine)
   5-Fluorocytosine + Water + proton => 5-Fluorouracil + Ammonium  (cytoplasm)
   Genes: 521004.3.881.peg

4. Nitrazepam Microbiota nitroreduction
   3 proton + 3 Nicotinamide adenine dinucleotide phosphate - reduced + Nitrazepam, Benzalin, Neozepam <=> 7-Amino Nitrozepam + 2 Water + 3 Nicotinamide adenine dinucleotide phosphate  (cytoplasm)
   Genes: 521004.3.1515.peg

5. NAD(P) transhydrogenase, periplasmatic, EC 1.6.1.1
   2 proton [periplasm] + Nicotinamide adenine dinucleotide - reduced [cytoplasm] + Nicotinamide adenine dinucleotide phosphate [cytoplasm] => 2 proton [cytoplasm] + Nicotinamide adenine dinucleotide [cytoplasm] + Nicotinamide adenine dinucleotide phosphate - reduced [cytoplasm]

Genes: 521004.3.1515.peg, 521004.3.881.peg